1309.331 (emmamglass/PATHGENN): Streptomycin biosynthesis
Organism: Streptococcus mutans
6 reactions and 7 genes.
The model file names no subsystems; reactions are grouped by the subsystem or pathway that their identifiers have in BiGG, VMH, KEGG or MetaCyc, so a group may be only a fragment of its pathway.
Identifiers like rdp:RD2015_3675 are KEGG genes, often of other species, which seem to stand in for this genome's matching genes.

reaction | equation | compartment | EC | gene rule | PMID
rxn34232_c: Hexokinase | ATP + D-Glucose <-> D-glucose-6-phosphate + ADP + H+ | cytosol | 2.7.1.1, 2.7.1.2 | rdp:RD2015_3675 or smu:SMU_542 | -
rxn33715_c: Dttp:Alpha-D-Glucose-1-Phosphate Thymidylyltransferase | Glucose-1-phosphate + TTP <-> PPi + dTDPglucose | cytosol | 2.7.7.24 | smu:SMU_1461 | -
rxn33182_c: Dtdp-Glucose 4,6-Dehydratase | dTDPglucose -> H2O + dTDP-4-oxo-6-deoxy-D-glucose | cytosol | 4.2.1.46 | smj:SMULJ23_0656 | -
rxn02000_c: dTDP-4-dehydro-6-deoxy-D-glucose 3,5-epimerase | dTDP-4-oxo-6-deoxy-D-glucose <-> dTDP-4-oxo-L-rhamnose | cytosol | 5.1.3.13 | smut:SMUGS5_06515 | -
rxn32259_c: Dtdp-4-Dehydrorhamnose Reductase | NADPH + H+ + dTDP-4-oxo-L-rhamnose <-> dTDP-rhamnose + NADP | cytosol | 1.1.1.133 | smut:SMUGS5_03645 | -
rxn28001_c: Myo-Inositol-1(Or 4)-Monophosphatase | Inositol 3-phosphate + H2O -> Phosphate + L-Inositol | cytosol | 3.1.3.25 | smj:SMULJ23_0900 | -

Genes: smut:SMUGS5_06515, rdp:RD2015_3675, smu:SMU_542, smj:SMULJ23_0656, smu:SMU_1461, smut:SMUGS5_03645, smj:SMULJ23_0900